filtered-Reactions.tbl (DriesClose/Validation-PaRMMoSaHN): L-phenylalanine degradation VI (Stickland reaction)
Organism: an organism or community that the file does not name
3 reactions and 3 genes.

reaction | equation | compartment | EC | gene rule | PMID
rxn00483_c0: L-Tryptophan:2-oxoglutarate aminotransferase | 2-Oxoglutarate + L-Tryptophan ⇌ L-Glutamate + Indolepyruvate | cytosol | 2.6.1.1, 2.6.1.57, 2.6.1.27 | MAHDIM_00625 or MAHDIM_01400 or MAHDIM_10410 | -
rxn00493_c0: L-Phenylalanine:2-oxoglutarate aminotransferase | 2-Oxoglutarate + L-Phenylalanine ⇌ L-Glutamate + Phenylpyruvate | cytosol | 2.6.1.1, 2.6.1.57, 2.6.1.27 | MAHDIM_00625 or MAHDIM_01400 or MAHDIM_10410 | -
rxn01947_c0: 5-Hydroxy-L-tryptophan:2-oxoglutarate aminotransferase | 2-Oxoglutarate + 5-Hydroxy-L-tryptophan ⇌ L-Glutamate + 5-Hydroxyindolepyruvate | cytosol | 2.6.1.1, 2.6.1.57, 2.6.1.27 | MAHDIM_00625 or MAHDIM_01400 or MAHDIM_10410 | -

Genes: MAHDIM_00625, MAHDIM_01400, MAHDIM_10410